Energy Production and Conversion in an organism or community that the file does not name
Subsystem of SRR9206473.asm1 (Gibbons-Lab/2021_microbiome_course_data), a genome-scale metabolic model of an organism or community that the file does not name. It holds 7 reactions and 6 genes.
The model file names no subsystems; reactions are grouped by the subsystem or pathway that their identifiers have in BiGG, VMH, KEGG or MetaCyc, so a group may be only a fragment of its pathway.

1. Acetolactate synthase (ACLS_a), EC 2.2.1.6
   H+ + Pyruvate + Thiamine diphosphate -> CO2 + Hydroxy ethyl Thiamin diphosphate  (cytosol)
   Genes: k141_4268_21

2. Isocitrate:NADP+ oxidoreductase (decarboxylating) (ICITRED)
   Isocitrate + Nicotinamide adenine dinucleotide phosphate <-> H+ + Nicotinamide adenine dinucleotide phosphate - reduced + Oxalosuccinate  (cytosol)
   Genes: k141_1218_153

3. Oxalosuccinate carboxy-lyase (2-oxoglutarate-forming) (OSUCCL)
   H+ + Oxalosuccinate -> 2-Oxoglutarate + CO2  (cytosol)
   Genes: k141_1218_153

4. Phosphofructokinase (s7p) (PFK_4)
   ATP + Sedoheptulose 7-phosphate -> ADP + Sedoheptulose 1,7-bisphosphate + H+  (cytosol)
   Genes: k141_1218_158

5. Pyruvate:menaquinone oxidoreductase (POX3)
   H2O + Menaquinone 7 + Pyruvate -> Acetate + CO2 + Menaquinol 7  (cytosol)
   Genes: k141_4264_32

6. Acetyl-CoA synthetase (ACS_1)
   Acetate + ATP + Coenzyme A -> Acetyl-CoA + AMP + Diphosphate  (cytosol)
   Genes: k141_1895_59

7. Succinate dehydrogenase dehydrogenase (menaquinone 8 as acceptor) (SUCD2)
   Flavin adenine dinucleotide oxidized + 2 H+ + Menaquinone 7 + Succinate -> Flavin adenine dinucleotide reduced + Fumarate + Menaquinol 7  (cytosol)
   Genes: k141_2946_2

Genes: k141_4268_21, k141_1895_59, k141_1218_153, k141_1218_158, k141_4264_32, k141_2946_2